Model Exported from COBRA Toolbox (emilpaulitz/PCM): Water-water cycle (part 13 of 16)
Organism: an organism or community that the file does not name
8 reactions and 68 genes.

(continued) ATIshikawa_1G51060 and ATIshikawa_2G45920 and ATIshikawa_4G20040 and ATIshikawa_4G36410 and ATIshikawa_5G62350 and AtCg00510 and AtCg00630 and AtCg01060) or (ATIshikawa_CG10530 and ATIshikawa_CG10670 and ATIshikawa_1G12090 and ATIshikawa_1G17260 and ATIshikawa_1G37180 and ATIshikawa_1G38110 and ATIshikawa_1G47890 and ATIshikawa_1G51060 and ATIshikawa_2G45920 and ATIshikawa_4G20040 and ATIshikawa_4G36410 and ATIshikawa_5G62350 and AtCg00510 and AtCg00630 and AtCg01060) or (ATIshikawa_CG10320 and ATIshikawa_CG10820 and ATIshikawa_1G12090 and ATIshikawa_1G17260 and ATIshikawa_1G37180 and ATIshikawa_1G38110 and ATIshikawa_1G47890 and ATIshikawa_1G51060 and ATIshikawa_2G45920 and ATIshikawa_4G20040 and ATIshikawa_4G36410 and ATIshikawa_5G62350 and AtCg00510 and AtCg00630 and AtCg01060) or (ATIshikawa_CG10470 and ATIshikawa_CG10660 and ATIshikawa_1G12090 and ATIshikawa_1G17260 and ATIshikawa_1G37180 and ATIshikawa_1G38110 and ATIshikawa_1G47890 and ATIshikawa_1G51060 and ATIshikawa_2G45920 and ATIshikawa_4G20040 and ATIshikawa_4G36410 and ATIshikawa_5G62350 and AtCg00510 and AtCg00630 and AtCg01060) or (ATIshikawa_CG10460 and ATIshikawa_CG10670 and ATIshikawa_1G12090 and ATIshikawa_1G17260 and ATIshikawa_1G37180 and ATIshikawa_1G38110 and ATIshikawa_1G47890 and ATIshikawa_1G51060 and ATIshikawa_2G45920 and ATIshikawa_4G20040 and ATIshikawa_4G36410 and ATIshikawa_5G62350 and AtCg00510 and AtCg00630 and AtCg01060) or (ATIshikawa_CG10320 and ATIshikawa_CG10810 and ATIshikawa_1G12090 and ATIshikawa_1G17260 and ATIshikawa_1G37180 and ATIshikawa_1G38110 and ATIshikawa_1G47890 and ATIshikawa_1G51060 and ATIshikawa_2G45920 and ATIshikawa_4G20040 and ATIshikawa_4G36410 and ATIshikawa_5G62350 and AtCg00510 and AtCg00630 and AtCg01060) or (ATIshikawa_CG10530 and ATIshikawa_CG10540 and ATIshikawa_1G12090 and ATIshikawa_1G17260 and ATIshikawa_1G37180 and ATIshikawa_1G38110 and ATIshikawa_1G47890 and ATIshikawa_1G51060 and ATIshikawa_2G45920 and ATIshikawa_4G20040 and ATIshikawa_4G36410 and ATIshikawa_5G62350 and AtCg00510 and AtCg00630 and AtCg01060) or (ATIshikawa_CG10470 and ATIshikawa_CG10530 and ATIshikawa_1G12090 and ATIshikawa_1G17260 and ATIshikawa_1G37180 and ATIshikawa_1G38110 and ATIshikawa_1G47890 and ATIshikawa_1G51060 and ATIshikawa_2G45920 and ATIshikawa_4G20040 and ATIshikawa_4G36410 and ATIshikawa_5G62350 and AtCg00510 and AtCg00630 and AtCg01060) or (ATIshikawa_CG10460 and ATIshikawa_CG10540 and ATIshikawa_1G12090 and ATIshikawa_1G17260 and ATIshikawa_1G37180 and ATIshikawa_1G38110 and ATIshikawa_1G47890 and ATIshikawa_1G51060 and ATIshikawa_2G45920 and ATIshikawa_4G20040 and ATIshikawa_4G36410 and ATIshikawa_5G62350 and AtCg00510 and AtCg00630 and AtCg01060) or (ATIshikawa_CG10320 and ATIshikawa_CG10670 and ATIshikawa_1G12090 and ATIshikawa_1G17260 and ATIshikawa_1G37180 and ATIshikawa_1G38110 and ATIshikawa_1G47890 and ATIshikawa_1G51060 and ATIshikawa_2G45920 and ATIshikawa_4G20040 and ATIshikawa_4G36410 and ATIshikawa_5G62350 and AtCg00510 and AtCg00630 and AtCg01060) or (ATIshikawa_CG10320 and ATIshikawa_CG10660 and ATIshikawa_1G12090 and ATIshikawa_1G17260 and ATIshikawa_1G37180 and ATIshikawa_1G38110 and ATIshikawa_1G47890 and ATIshikawa_1G51060 and ATIshikawa_2G45920 and ATIshikawa_4G20040 and ATIshikawa_4G36410 and ATIshikawa_5G62350 and AtCg00510 and AtCg00630 and AtCg01060) or (ATIshikawa_CG10460 and ATIshikawa_CG10470 and ATIshikawa_1G12090 and ATIshikawa_1G17260 and ATIshikawa_1G37180 and ATIshikawa_1G38110 and ATIshikawa_1G47890 and ATIshikawa_1G51060 and ATIshikawa_2G45920 and ATIshikawa_4G20040 and ATIshikawa_4G36410 and ATIshikawa_5G62350 and AtCg00510 and AtCg00630 and AtCg01060) or (ATIshikawa_CG10320 and ATIshikawa_CG10540 and ATIshikawa_1G12090 and ATIshikawa_1G17260 and ATIshikawa_1G37180 and ATIshikawa_1G38110 and ATIshikawa_1G47890 and ATIshikawa_1G51060 and ATIshikawa_2G45920 and ATIshikawa_4G20040 and ATIshikawa_4G36410 and ATIshikawa_5G62350 and AtCg00510 and AtCg00630 and AtCg01060) or (ATIshikawa_CG10320 and ATIshikawa_CG10530 and ATIshikawa_1G12090 and ATIshikawa_1G17260 and ATIshikawa_1G37180 and ATIshikawa_1G38110 and ATIshikawa_1G47890 and ATIshikawa_1G51060 and ATIshikawa_2G45920 and ATIshikawa_4G20040 and ATIshikawa_4G36410 and ATIshikawa_5G62350 and AtCg00510 and AtCg00630 and AtCg01060) or (ATIshikawa_CG10320 and ATIshikawa_CG10470 and ATIshikawa_1G12090 and ATIshikawa_1G17260 and ATIshikawa_1G37180 and ATIshikawa_1G38110 and ATIshikawa_1G47890 and ATIshikawa_1G51060 and ATIshikawa_2G45920 and ATIshikawa_4G20040 and ATIshikawa_4G36410 and ATIshikawa_5G62350 and AtCg00510 and AtCg00630 and AtCg01060) or (ATIshikawa_CG10320 and ATIshikawa_CG10460 and ATIshikawa_1G12090 and ATIshikawa_1G17260 and ATIshikawa_1G37180 and ATIshikawa_1G38110 and ATIshikawa_1G47890 and ATIshikawa_1G51060 and ATIshikawa_2G45920 and ATIshikawa_4G20040 and ATIshikawa_4G36410 and ATIshikawa_5G62350 and AtCg00510 and AtCg00630 and AtCg01060) or (ATIshikawa_CG10810 and ATIshikawa_CG11060 and ATIshikawa_1G12090 and ATIshikawa_1G17260 and ATIshikawa_1G37180 and ATIshikawa_1G38110 and ATIshikawa_1G51060 and ATIshikawa_2G20310 and ATIshikawa_2G45920 and ATIshikawa_3G25250 and ATIshikawa_4G20040 and ATIshikawa_5G62350 and AtCg00510 and AtCg00630 and AtCg01060) or (ATIshikawa_CG10810 and ATIshikawa_CG10950 and ATIshikawa_1G12090 and ATIshikawa_1G17260 and ATIshikawa_1G37180 and ATIshikawa_1G38110 and ATIshikawa_1G51060 and ATIshikawa_2G20310 and ATIshikawa_2G45920 and ATIshikawa_3G25250 and ATIshikawa_4G20040 and ATIshikawa_5G62350 and AtCg00510 and AtCg00630 and AtCg01060) or (ATIshikawa_CG10660 and ATIshikawa_CG11060 and ATIshikawa_1G12090 and ATIshikawa_1G17260 and ATIshikawa_1G37180 and ATIshikawa_1G38110 and ATIshikawa_1G51060 and ATIshikawa_2G20310 and ATIshikawa_2G45920 and ATIshikawa_3G25250 and ATIshikawa_4G20040 and ATIshikawa_5G62350 and AtCg00510 and AtCg00630 and AtCg01060) or (ATIshikawa_CG10810 and ATIshikawa_CG10820 and ATIshikawa_1G12090 and ATIshikawa_1G17260 and ATIshikawa_1G37180 and ATIshikawa_1G38110 and ATIshikawa_1G51060 and ATIshikawa_2G20310 and ATIshikawa_2G45920 and ATIshikawa_3G25250 and ATIshikawa_4G20040 and ATIshikawa_5G62350 and AtCg00510 and AtCg00630 and AtCg01060) or (ATIshikawa_CG10660 and ATIshikawa_CG10950 and ATIshikawa_1G12090 and ATIshikawa_1G17260 and ATIshikawa_1G37180 and ATIshikawa_1G38110 and ATIshikawa_1G51060 and ATIshikawa_2G20310 and ATIshikawa_2G45920 and ATIshikawa_3G25250 and ATIshikawa_4G20040 and ATIshikawa_5G62350 and AtCg00510 and AtCg00630 and AtCg01060) or (ATIshikawa_CG10530 and ATIshikawa_CG11060 and ATIshikawa_1G12090 and ATIshikawa_1G17260 and ATIshikawa_1G37180 and ATIshikawa_1G38110 and ATIshikawa_1G51060 and ATIshikawa_2G20310 and ATIshikawa_2G45920 and ATIshikawa_3G25250 and ATIshikawa_4G20040 and ATIshikawa_5G62350 and AtCg00510 and AtCg00630 and AtCg01060) or (ATIshikawa_CG10460 and ATIshikawa_CG11060 and ATIshikawa_1G12090 and ATIshikawa_1G17260 and ATIshikawa_1G37180 and ATIshikawa_1G38110 and ATIshikawa_1G51060 and ATIshikawa_2G20310 and ATIshikawa_2G45920 and ATIshikawa_3G25250 and ATIshikawa_4G20040 and ATIshikawa_5G62350 and AtCg00510 and AtCg00630 and AtCg01060) or (ATIshikawa_CG10670 and ATIshikawa_CG10810 and ATIshikawa_1G12090 and ATIshikawa_1G17260 and ATIshikawa_1G37180 and ATIshikawa_1G38110 and ATIshikawa_1G51060 and ATIshikawa_2G20310 and ATIshikawa_2G45920 and ATIshikawa_3G25250 and ATIshikawa_4G20040 and ATIshikawa_5G62350 and AtCg00510 and AtCg00630 and AtCg01060) or (ATIshikawa_CG10660 and ATIshikawa_CG10820 and ATIshikawa_1G12090 and ATIshikawa_1G17260 and ATIshikawa_1G37180 and ATIshikawa_1G38110 and ATIshikawa_1G51060 and ATIshikawa_2G20310 and ATIshikawa_2G45920 and ATIshikawa_3G25250 and ATIshikawa_4G20040 and ATIshikawa_5G62350 and AtCg00510 and AtCg00630 and AtCg01060) or (ATIshikawa_CG10530 and ATIshikawa_CG10950 and ATIshikawa_1G12090 and ATIshikawa_1G17260 and ATIshikawa_1G37180 and ATIshikawa_1G38110 and ATIshikawa_1G51060 and ATIshikawa_2G20310 and ATIshikawa_2G45920 and ATIshikawa_3G25250 and ATIshikawa_4G20040 and ATIshikawa_5G62350 and AtCg00510 and AtCg00630 and AtCg01060) or (ATIshikawa_CG10460 and ATIshikawa_CG10950 and ATIshikawa_1G12090 and ATIshikawa_1G17260 and ATIshikawa_1G37180 and ATIshikawa_1G38110 and ATIshikawa_1G51060 and ATIshikawa_2G20310 and ATIshikawa_2G45920 and ATIshikawa_3G25250 and ATIshikawa_4G20040 and ATIshikawa_5G62350 and AtCg00510 and AtCg00630 and AtCg01060) or (ATIshikawa_CG10320 and ATIshikawa_CG11060 and ATIshikawa_1G12090 and ATIshikawa_1G17260 and ATIshikawa_1G37180 and ATIshikawa_1G38110 and ATIshikawa_1G51060 and ATIshikawa_2G20310 and ATIshikawa_2G45920 and ATIshikawa_3G25250 and ATIshikawa_4G20040 and ATIshikawa_5G62350 and AtCg00510 and AtCg00630 and AtCg01060) or (ATIshikawa_CG10540 and ATIshikawa_CG10810 and ATIshikawa_1G12090 and ATIshikawa_1G17260 and ATIshikawa_1G37180 and ATIshikawa_1G38110 and ATIshikawa_1G51060 and ATIshikawa_2G20310 and ATIshikawa_2G45920 and ATIshikawa_3G25250 and ATIshikawa_4G20040 and ATIshikawa_5G62350 and AtCg00510 and AtCg00630 and AtCg01060) or (ATIshikawa_CG10530 and ATIshikawa_CG10820 and ATIshikawa_1G12090 and ATIshikawa_1G17260 and ATIshikawa_1G37180 and ATIshikawa_1G38110 and ATIshikawa_1G51060 and ATIshikawa_2G20310 and ATIshikawa_2G45920 and ATIshikawa_3G25250 and ATIshikawa_4G20040 and ATIshikawa_5G62350 and AtCg00510 and AtCg00630 and AtCg01060) or (ATIshikawa_CG10660 and ATIshikawa_CG10670 and ATIshikawa_1G12090 and ATIshikawa_1G17260 and ATIshikawa_1G37180 and ATIshikawa_1G38110 and ATIshikawa_1G51060 and ATIshikawa_2G20310 and ATIshikawa_2G45920 and ATIshikawa_3G25250 and ATIshikawa_4G20040 and ATIshikawa_5G62350 and AtCg00510 and AtCg00630 and AtCg01060) or (ATIshikawa_CG10470 and ATIshikawa_CG10810 and ATIshikawa_1G12090 and ATIshikawa_1G17260 and ATIshikawa_1G37180 and ATIshikawa_1G38110 and ATIshikawa_1G51060 and ATIshikawa_2G20310 and ATIshikawa_2G45920 and ATIshikawa_3G25250 and ATIshikawa_4G20040 and ATIshikawa_5G62350 and AtCg00510 and AtCg00630 and AtCg01060) or (ATIshikawa_CG10460 and ATIshikawa_CG10820 and ATIshikawa_1G12090 and ATIshikawa_1G17260 and ATIshikawa_1G37180 and ATIshikawa_1G38110 and ATIshikawa_1G51060 and ATIshikawa_2G20310 and ATIshikawa_2G45920 and ATIshikawa_3G25250 and ATIshikawa_4G20040 and ATIshikawa_5G62350 and AtCg00510 and AtCg00630 and AtCg01060) or (ATIshikawa_CG10320 and ATIshikawa_CG10950 and ATIshikawa_1G12090 and ATIshikawa_1G17260 and ATIshikawa_1G37180 and ATIshikawa_1G38110 and ATIshikawa_1G51060 and ATIshikawa_2G20310 and ATIshikawa_2G45920 and ATIshikawa_3G25250 and ATIshikawa_4G20040 and ATIshikawa_5G62350 and AtCg00510 and AtCg00630 and AtCg01060) or (ATIshikawa_CG10540 and ATIshikawa_CG10660 and ATIshikawa_1G12090 and ATIshikawa_1G17260 and ATIshikawa_1G37180 and ATIshikawa_1G38110 and ATIshikawa_1G51060 and ATIshikawa_2G20310 and ATIshikawa_2G45920 and ATIshikawa_3G25250 and ATIshikawa_4G20040 and ATIshikawa_5G62350 and AtCg00510 and AtCg00630 and AtCg01060) or (ATIshikawa_CG10530 and ATIshikawa_CG10670 and ATIshikawa_1G12090 and ATIshikawa_1G17260 and ATIshikawa_1G37180 and ATIshikawa_1G38110 and ATIshikawa_1G51060 and ATIshikawa_2G20310 and ATIshikawa_2G45920 and ATIshikawa_3G25250 and ATIshikawa_4G20040 and ATIshikawa_5G62350 and AtCg00510 and AtCg00630 and AtCg01060) or (ATIshikawa_CG10320 and ATIshikawa_CG10820 and ATIshikawa_1G12090 and ATIshikawa_1G17260 and ATIshikawa_1G37180 and ATIshikawa_1G38110 and ATIshikawa_1G51060 and ATIshikawa_2G20310 and ATIshikawa_2G45920 and ATIshikawa_3G25250 and ATIshikawa_4G20040 and ATIshikawa_5G62350 and AtCg00510 and AtCg00630 and AtCg01060) or (ATIshikawa_CG10470 and ATIshikawa_CG10660 and ATIshikawa_1G12090 and ATIshikawa_1G17260 and ATIshikawa_1G37180 and ATIshikawa_1G38110 and ATIshikawa_1G51060 and ATIshikawa_2G20310 and ATIshikawa_2G45920 and ATIshikawa_3G25250 and ATIshikawa_4G20040 and ATIshikawa_5G62350 and AtCg00510 and AtCg00630 and AtCg01060) or (ATIshikawa_CG10460 and ATIshikawa_CG10670 and ATIshikawa_1G12090 and ATIshikawa_1G17260 and ATIshikawa_1G37180 and ATIshikawa_1G38110 and ATIshikawa_1G51060 and ATIshikawa_2G20310 and ATIshikawa_2G45920 and ATIshikawa_3G25250 and ATIshikawa_4G20040 and ATIshikawa_5G62350 and AtCg00510 and AtCg00630 and AtCg01060) or (ATIshikawa_CG10320 and ATIshikawa_CG10810 and ATIshikawa_1G12090 and ATIshikawa_1G17260 and ATIshikawa_1G37180 and ATIshikawa_1G38110 and ATIshikawa_1G51060 and ATIshikawa_2G20310 and ATIshikawa_2G45920 and ATIshikawa_3G25250 and ATIshikawa_4G20040 and ATIshikawa_5G62350 and AtCg00510 and AtCg00630 and AtCg01060) or (ATIshikawa_CG10530 and ATIshikawa_CG10540 and ATIshikawa_1G12090 and ATIshikawa_1G17260 and ATIshikawa_1G37180 and ATIshikawa_1G38110 and ATIshikawa_1G51060 and ATIshikawa_2G20310 and ATIshikawa_2G45920 and ATIshikawa_3G25250 and ATIshikawa_4G20040 and ATIshikawa_5G62350 and AtCg00510 and AtCg00630 and AtCg01060) or (ATIshikawa_CG10470 and ATIshikawa_CG10530 and ATIshikawa_1G12090 and ATIshikawa_1G17260 and ATIshikawa_1G37180 and ATIshikawa_1G38110 and ATIshikawa_1G51060 and ATIshikawa_2G20310 and ATIshikawa_2G45920 and ATIshikawa_3G25250 and ATIshikawa_4G20040 and ATIshikawa_5G62350 and AtCg00510 and AtCg00630 and AtCg01060) or (ATIshikawa_CG10460 and ATIshikawa_CG10540 and ATIshikawa_1G12090 and ATIshikawa_1G17260 and ATIshikawa_1G37180 and ATIshikawa_1G38110 and ATIshikawa_1G51060 and ATIshikawa_2G20310 and ATIshikawa_2G45920 and ATIshikawa_3G25250 and ATIshikawa_4G20040 and ATIshikawa_5G62350 and AtCg00510 and AtCg00630 and AtCg01060) or (ATIshikawa_CG10320 and ATIshikawa_CG10670 and ATIshikawa_1G12090 and ATIshikawa_1G17260 and ATIshikawa_1G37180 and ATIshikawa_1G38110 and ATIshikawa_1G51060 and ATIshikawa_2G20310 and ATIshikawa_2G45920 and ATIshikawa_3G25250 and ATIshikawa_4G20040 and ATIshikawa_5G62350 and AtCg00510 and AtCg00630 and AtCg01060) or (ATIshikawa_CG10320 and ATIshikawa_CG10660 and ATIshikawa_1G12090 and ATIshikawa_1G17260 and ATIshikawa_1G37180 and ATIshikawa_1G38110 and ATIshikawa_1G51060 and ATIshikawa_2G20310 and ATIshikawa_2G45920 and ATIshikawa_3G25250 and ATIshikawa_4G20040 and ATIshikawa_5G62350 and AtCg00510 and AtCg00630 and AtCg01060) or (ATIshikawa_CG10460 and ATIshikawa_CG10470 and ATIshikawa_1G12090 and ATIshikawa_1G17260 and ATIshikawa_1G37180 and ATIshikawa_1G38110 and ATIshikawa_1G51060 and ATIshikawa_2G20310 and ATIshikawa_2G45920 and ATIshikawa_3G25250 and ATIshikawa_4G20040 and ATIshikawa_5G62350 and AtCg00510 and AtCg00630 and AtCg01060) or (ATIshikawa_CG10320 and ATIshikawa_CG10540 and ATIshikawa_1G12090 and ATIshikawa_1G17260 and ATIshikawa_1G37180 and ATIshikawa_1G38110 and ATIshikawa_1G51060 and ATIshikawa_2G20310 and ATIshikawa_2G45920 and ATIshikawa_3G25250 and ATIshikawa_4G20040 and ATIshikawa_5G62350 and AtCg00510 and AtCg00630 and AtCg01060) or (ATIshikawa_CG10320 and ATIshikawa_CG10530 and ATIshikawa_1G12090 and ATIshikawa_1G17260 and ATIshikawa_1G37180 and ATIshikawa_1G38110 and ATIshikawa_1G51060 and ATIshikawa_2G20310 and ATIshikawa_2G45920 and ATIshikawa_3G25250 and ATIshikawa_4G20040 and ATIshikawa_5G62350 and AtCg00510 and AtCg00630 and AtCg01060) or (ATIshikawa_CG10320 and ATIshikawa_CG10470 and ATIshikawa_1G12090 and ATIshikawa_1G17260 and ATIshikawa_1G37180 and ATIshikawa_1G38110 and ATIshikawa_1G51060 and ATIshikawa_2G20310 and ATIshikawa_2G45920 and ATIshikawa_3G25250 and ATIshikawa_4G20040 and ATIshikawa_5G62350 and AtCg00510 and AtCg00630 and AtCg01060) or (ATIshikawa_CG10320 and ATIshikawa_CG10460 and ATIshikawa_1G12090 and ATIshikawa_1G17260 and ATIshikawa_1G37180 and ATIshikawa_1G38110 and ATIshikawa_1G51060 and ATIshikawa_2G20310 and ATIshikawa_2G45920 and ATIshikawa_3G25250 and ATIshikawa_4G20040 and ATIshikawa_5G62350 and AtCg00510 and AtCg00630 and AtCg01060) or (ATIshikawa_CG10810 and ATIshikawa_CG11060 and ATIshikawa_1G12090 and ATIshikawa_1G17260 and ATIshikawa_1G37180 and ATIshikawa_1G38110 and ATIshikawa_1G47890 and ATIshikawa_1G51060 and ATIshikawa_2G20310 and ATIshikawa_2G45920 and ATIshikawa_4G20040 and ATIshikawa_5G62350 and AtCg00510 and AtCg00630 and AtCg01060) or (ATIshikawa_CG10810 and ATIshikawa_CG10950 and ATIshikawa_1G12090 and ATIshikawa_1G17260 and ATIshikawa_1G37180 and ATIshikawa_1G38110 and ATIshikawa_1G47890 and ATIshikawa_1G51060 and ATIshikawa_2G20310 and ATIshikawa_2G45920 and ATIshikawa_4G20040 and ATIshikawa_5G62350 and AtCg00510 and AtCg00630 and AtCg01060) or (ATIshikawa_CG10660 and ATIshikawa_CG11060 and ATIshikawa_1G12090 and ATIshikawa_1G17260 and ATIshikawa_1G37180 and ATIshikawa_1G38110 and ATIshikawa_1G47890 and ATIshikawa_1G51060 and ATIshikawa_2G20310 and ATIshikawa_2G45920 and ATIshikawa_4G20040 and ATIshikawa_5G62350 and AtCg00510 and AtCg00630 and AtCg01060) or (ATIshikawa_CG10810 and ATIshikawa_CG10820 and ATIshikawa_1G12090 and ATIshikawa_1G17260 and ATIshikawa_1G37180 and ATIshikawa_1G38110 and ATIshikawa_1G47890 and ATIshikawa_1G51060 and ATIshikawa_2G20310 and ATIshikawa_2G45920 and ATIshikawa_4G20040 and ATIshikawa_5G62350 and AtCg00510 and AtCg00630 and AtCg01060) or (ATIshikawa_CG10660 and ATIshikawa_CG10950 and ATIshikawa_1G12090 and ATIshikawa_1G17260 and ATIshikawa_1G37180 and ATIshikawa_1G38110 and ATIshikawa_1G47890 and ATIshikawa_1G51060 and ATIshikawa_2G20310 and ATIshikawa_2G45920 and ATIshikawa_4G20040 and ATIshikawa_5G62350 and AtCg00510 and AtCg00630 and AtCg01060) or (ATIshikawa_CG10530 and ATIshikawa_CG11060 and ATIshikawa_1G12090 and ATIshikawa_1G17260 and ATIshikawa_1G37180 and ATIshikawa_1G38110 and ATIshikawa_1G47890 and ATIshikawa_1G51060 and ATIshikawa_2G20310 and ATIshikawa_2G45920 and ATIshikawa_4G20040 and ATIshikawa_5G62350 and AtCg00510 and AtCg00630 and AtCg01060) or (ATIshikawa_CG10460 and ATIshikawa_CG11060 and ATIshikawa_1G12090 and ATIshikawa_1G17260 and ATIshikawa_1G37180 and ATIshikawa_1G38110 and ATIshikawa_1G47890 and ATIshikawa_1G51060 and ATIshikawa_2G20310 and ATIshikawa_2G45920 and ATIshikawa_4G20040 and ATIshikawa_5G62350 and AtCg00510 and AtCg00630 and AtCg01060) or (ATIshikawa_CG10670 and ATIshikawa_CG10810 and ATIshikawa_1G12090 and ATIshikawa_1G17260 and ATIshikawa_1G37180 and ATIshikawa_1G38110 and ATIshikawa_1G47890 and ATIshikawa_1G51060 and ATIshikawa_2G20310 and ATIshikawa_2G45920 and ATIshikawa_4G20040 and ATIshikawa_5G62350 and AtCg00510 and AtCg00630 and AtCg01060) or (ATIshikawa_CG10660 and ATIshikawa_CG10820 and ATIshikawa_1G12090 and ATIshikawa_1G17260 and ATIshikawa_1G37180 and ATIshikawa_1G38110 and ATIshikawa_1G47890 and ATIshikawa_1G51060 and ATIshikawa_2G20310 and ATIshikawa_2G45920 and ATIshikawa_4G20040 and ATIshikawa_5G62350 and AtCg00510 and AtCg00630 and AtCg01060) or (ATIshikawa_CG10530 and ATIshikawa_CG10950 and ATIshikawa_1G12090 and ATIshikawa_1G17260 and ATIshikawa_1G37180 and ATIshikawa_1G38110 and ATIshikawa_1G47890 and ATIshikawa_1G51060 and ATIshikawa_2G20310 and ATIshikawa_2G45920 and ATIshikawa_4G20040 and ATIshikawa_5G62350 and AtCg00510 and AtCg00630 and AtCg01060) or (ATIshikawa_CG10460 and ATIshikawa_CG10950 and ATIshikawa_1G12090 and ATIshikawa_1G17260 and ATIshikawa_1G37180 and ATIshikawa_1G38110 and ATIshikawa_1G47890 and ATIshikawa_1G51060 and ATIshikawa_2G20310 and ATIshikawa_2G45920 and ATIshikawa_4G20040 and ATIshikawa_5G62350 and AtCg00510 and AtCg00630 and AtCg01060) or (ATIshikawa_CG10320 and ATIshikawa_CG11060 and ATIshikawa_1G12090 and ATIshikawa_1G17260 and ATIshikawa_1G37180 and ATIshikawa_1G38110 and ATIshikawa_1G47890 and ATIshikawa_1G51060 and ATIshikawa_2G20310 and ATIshikawa_2G45920 and ATIshikawa_4G20040 and ATIshikawa_5G62350 and AtCg00510 and AtCg00630 and AtCg01060) or (ATIshikawa_CG10540 and ATIshikawa_CG10810 and ATIshikawa_1G12090 and ATIshikawa_1G17260 and ATIshikawa_1G37180 and ATIshikawa_1G38110 and ATIshikawa_1G47890 and ATIshikawa_1G51060 and ATIshikawa_2G20310 and ATIshikawa_2G45920 and ATIshikawa_4G20040 and ATIshikawa_5G62350 and AtCg00510 and AtCg00630 and AtCg01060) or (ATIshikawa_CG10530 and ATIshikawa_CG10820 and ATIshikawa_1G12090 and ATIshikawa_1G17260 and ATIshikawa_1G37180 and ATIshikawa_1G38110 and ATIshikawa_1G47890 and ATIshikawa_1G51060 and ATIshikawa_2G20310 and ATIshikawa_2G45920 and ATIshikawa_4G20040 and ATIshikawa_5G62350 and AtCg00510 and AtCg00630 and AtCg01060) or (ATIshikawa_CG10660 and ATIshikawa_CG10670 and ATIshikawa_1G12090 and ATIshikawa_1G17260 and ATIshikawa_1G37180 and ATIshikawa_1G38110 and ATIshikawa_1G47890 and ATIshikawa_1G51060 and ATIshikawa_2G20310 and ATIshikawa_2G45920 and ATIshikawa_4G20040 and ATIshikawa_5G62350 and AtCg00510 and AtCg00630 and AtCg01060) or (ATIshikawa_CG10470 and ATIshikawa_CG10810 and ATIshikawa_1G12090 and ATIshikawa_1G17260 and ATIshikawa_1G37180 and ATIshikawa_1G38110 and ATIshikawa_1G47890 and ATIshikawa_1G51060 and ATIshikawa_2G20310 and ATIshikawa_2G45920 and ATIshikawa_4G20040 and ATIshikawa_5G62350 and AtCg00510 and AtCg00630 and AtCg01060) or (ATIshikawa_CG10460 and ATIshikawa_CG10820 and ATIshikawa_1G12090 and ATIshikawa_1G17260 and ATIshikawa_1G37180 and ATIshikawa_1G38110 and ATIshikawa_1G47890 and ATIshikawa_1G51060 and ATIshikawa_2G20310 and ATIshikawa_2G45920 and ATIshikawa_4G20040 and ATIshikawa_5G62350 and AtCg00510 and AtCg00630 and AtCg01060) or (ATIshikawa_CG10320 and ATIshikawa_CG10950 and ATIshikawa_1G12090 and ATIshikawa_1G17260 and ATIshikawa_1G37180 and ATIshikawa_1G38110 and ATIshikawa_1G47890 and ATIshikawa_1G51060 and ATIshikawa_2G20310 and ATIshikawa_2G45920 and ATIshikawa_4G20040 and ATIshikawa_5G62350 and AtCg00510 and AtCg00630 and AtCg01060) or (ATIshikawa_CG10540 and ATIshikawa_CG10660 and ATIshikawa_1G12090 and ATIshikawa_1G17260 and ATIshikawa_1G37180 and ATIshikawa_1G38110 and ATIshikawa_1G47890 and ATIshikawa_1G51060 and ATIshikawa_2G20310 and ATIshikawa_2G45920 and ATIshikawa_4G20040 and ATIshikawa_5G62350 and AtCg00510 and AtCg00630 and AtCg01060) or (ATIshikawa_CG10530 and ATIshikawa_CG10670 and ATIshikawa_1G12090 and ATIshikawa_1G17260 and ATIshikawa_1G37180 and ATIshikawa_1G38110 and ATIshikawa_1G47890 and ATIshikawa_1G51060 and ATIshikawa_2G20310 and ATIshikawa_2G45920 and ATIshikawa_4G20040 and ATIshikawa_5G62350 and AtCg00510 and AtCg00630 and AtCg01060) or (ATIshikawa_CG10320 and ATIshikawa_CG10820 and ATIshikawa_1G12090 and ATIshikawa_1G17260 and ATIshikawa_1G37180 and ATIshikawa_1G38110 and ATIshikawa_1G47890 and ATIshikawa_1G51060 and ATIshikawa_2G20310 and ATIshikawa_2G45920 and ATIshikawa_4G20040 and ATIshikawa_5G62350 and AtCg00510 and AtCg00630 and AtCg01060) or (ATIshikawa_CG10470 and ATIshikawa_CG10660 and ATIshikawa_1G12090 and ATIshikawa_1G17260 and ATIshikawa_1G37180 and ATIshikawa_1G38110 and ATIshikawa_1G47890 and ATIshikawa_1G51060 and ATIshikawa_2G20310 and ATIshikawa_2G45920 and ATIshikawa_4G20040 and ATIshikawa_5G62350 and AtCg00510 and AtCg00630 and AtCg01060) or (ATIshikawa_CG10460 and ATIshikawa_CG10670 and ATIshikawa_1G12090 and ATIshikawa_1G17260 and ATIshikawa_1G37180 and ATIshikawa_1G38110 and ATIshikawa_1G47890 and ATIshikawa_1G51060 and ATIshikawa_2G20310 and ATIshikawa_2G45920 and ATIshikawa_4G20040 and ATIshikawa_5G62350 and AtCg00510 and AtCg00630 and AtCg01060) or (ATIshikawa_CG10320 and ATIshikawa_CG10810 and ATIshikawa_1G12090 and ATIshikawa_1G17260 and ATIshikawa_1G37180 and ATIshikawa_1G38110 and ATIshikawa_1G47890 and ATIshikawa_1G51060 and ATIshikawa_2G20310 and ATIshikawa_2G45920 and ATIshikawa_4G20040 and ATIshikawa_5G62350 and AtCg00510 and AtCg00630 and AtCg01060) or (ATIshikawa_CG10530 and ATIshikawa_CG10540 and ATIshikawa_1G12090 and ATIshikawa_1G17260 and ATIshikawa_1G37180 and ATIshikawa_1G38110 and ATIshikawa_1G47890 and ATIshikawa_1G51060 and ATIshikawa_2G20310 and ATIshikawa_2G45920 and ATIshikawa_4G20040 and ATIshikawa_5G62350 and AtCg00510 and AtCg00630 and AtCg01060) or (ATIshikawa_CG10470 and ATIshikawa_CG10530 and ATIshikawa_1G12090 and ATIshikawa_1G17260 and ATIshikawa_1G37180 and ATIshikawa_1G38110 and ATIshikawa_1G47890 and ATIshikawa_1G51060 and ATIshikawa_2G20310 and ATIshikawa_2G45920 and ATIshikawa_4G20040 and ATIshikawa_5G62350 and AtCg00510 and AtCg00630 and AtCg01060) or (ATIshikawa_CG10460 and ATIshikawa_CG10540 and ATIshikawa_1G12090 and ATIshikawa_1G17260 and ATIshikawa_1G37180 and ATIshikawa_1G38110 and ATIshikawa_1G47890 and ATIshikawa_1G51060 and ATIshikawa_2G20310 and ATIshikawa_2G45920 and ATIshikawa_4G20040 and ATIshikawa_5G62350 and AtCg00510 and AtCg00630 and AtCg01060) or (ATIshikawa_CG10320 and ATIshikawa_CG10670 and ATIshikawa_1G12090 and ATIshikawa_1G17260 and ATIshikawa_1G37180 and ATIshikawa_1G38110 and ATIshikawa_1G47890 and ATIshikawa_1G51060 and ATIshikawa_2G20310 and ATIshikawa_2G45920 and ATIshikawa_4G20040 and ATIshikawa_5G62350 and AtCg00510 and AtCg00630 and AtCg01060) or (ATIshikawa_CG10320 and ATIshikawa_CG10660 and ATIshikawa_1G12090 and ATIshikawa_1G17260 and ATIshikawa_1G37180 and ATIshikawa_1G38110 and ATIshikawa_1G47890 and ATIshikawa_1G51060 and ATIshikawa_2G20310 and ATIshikawa_2G45920 and ATIshikawa_4G20040 and ATIshikawa_5G62350 and AtCg00510 and AtCg00630 and AtCg01060) or (ATIshikawa_CG10460 and ATIshikawa_CG10470 and ATIshikawa_1G12090 and ATIshikawa_1G17260 and ATIshikawa_1G37180 and ATIshikawa_1G38110 and ATIshikawa_1G47890 and ATIshikawa_1G51060 and ATIshikawa_2G20310 and ATIshikawa_2G45920 and ATIshikawa_4G20040 and ATIshikawa_5G62350 and AtCg00510 and AtCg00630 and AtCg01060) or (ATIshikawa_CG10320 and ATIshikawa_CG10540 and ATIshikawa_1G12090 and ATIshikawa_1G17260 and ATIshikawa_1G37180 and ATIshikawa_1G38110 and ATIshikawa_1G47890 and ATIshikawa_1G51060 and ATIshikawa_2G20310 and ATIshikawa_2G45920 and ATIshikawa_4G20040 and ATIshikawa_5G62350 and AtCg00510 and AtCg00630 and AtCg01060) or (ATIshikawa_CG10320 and ATIshikawa_CG10530 and ATIshikawa_1G12090 and ATIshikawa_1G17260 and ATIshikawa_1G37180 and ATIshikawa_1G38110 and ATIshikawa_1G47890 and ATIshikawa_1G51060 and ATIshikawa_2G20310 and ATIshikawa_2G45920 and ATIshikawa_4G20040 and ATIshikawa_5G62350 and AtCg00510 and AtCg00630 and AtCg01060) or (ATIshikawa_CG10320 and ATIshikawa_CG10470 and ATIshikawa_1G12090 and ATIshikawa_1G17260 and ATIshikawa_1G37180 and ATIshikawa_1G38110 and ATIshikawa_1G47890 and ATIshikawa_1G51060 and ATIshikawa_2G20310 and ATIshikawa_2G45920 and ATIshikawa_4G20040 and ATIshikawa_5G62350 and AtCg00510 and AtCg00630 and AtCg01060) or (ATIshikawa_CG10320 and ATIshikawa_CG10460 and ATIshikawa_1G12090 and ATIshikawa_1G17260 and ATIshikawa_1G37180 and ATIshikawa_1G38110 and ATIshikawa_1G47890 and ATIshikawa_1G51060 and ATIshikawa_2G20310 and ATIshikawa_2G45920 and ATIshikawa_4G20040 and ATIshikawa_5G62350 and AtCg00510 and AtCg00630 and AtCg01060) or (ATIshikawa_CG10320 and ATIshikawa_1G17260 and ATIshikawa_1G37180 and ATIshikawa_1G38110 and ATIshikawa_1G51060 and ATIshikawa_2G45920 and ATIshikawa_3G25250 and ATIshikawa_4G13100 and ATIshikawa_4G20040 and ATIshikawa_4G36410 and ATIshikawa_5G62350 and AtCg00510 and AtCg00630 and AtCg01060) or (ATIshikawa_CG10320 and ATIshikawa_1G17260 and ATIshikawa_1G37180 and ATIshikawa_1G38110 and ATIshikawa_1G47890 and ATIshikawa_1G51060 and ATIshikawa_2G45920 and ATIshikawa_4G13100 and ATIshikawa_4G20040 and ATIshikawa_4G36410 and ATIshikawa_5G62350 and AtCg00510 and AtCg00630 and AtCg01060) or (ATIshikawa_CG10320 and ATIshikawa_1G17260 and ATIshikawa_1G37180 and ATIshikawa_1G38110 and ATIshikawa_1G51060 and ATIshikawa_2G20310 and ATIshikawa_2G45920 and ATIshikawa_3G25250 and ATIshikawa_4G13100 and ATIshikawa_4G20040 and ATIshikawa_5G62350 and AtCg00510 and AtCg00630 and AtCg01060) or (ATIshikawa_CG10320 and ATIshikawa_1G12090 and ATIshikawa_1G17260 and ATIshikawa_1G37180 and ATIshikawa_1G38110 and ATIshikawa_1G51060 and ATIshikawa_2G45920 and ATIshikawa_3G25250 and ATIshikawa_4G20040 and ATIshikawa_4G36410 and ATIshikawa_5G62350 and AtCg00510 and AtCg00630 and AtCg01060) or (ATIshikawa_CG10320 and ATIshikawa_1G17260 and ATIshikawa_1G37180 and ATIshikawa_1G38110 and ATIshikawa_1G47890 and ATIshikawa_1G51060 and ATIshikawa_2G20310 and ATIshikawa_2G45920 and ATIshikawa_4G13100 and ATIshikawa_4G20040 and ATIshikawa_5G62350 and AtCg00510 and AtCg00630 and AtCg01060) or (ATIshikawa_CG10320 and ATIshikawa_1G12090 and ATIshikawa_1G17260 and ATIshikawa_1G37180 and ATIshikawa_1G38110 and ATIshikawa_1G47890 and ATIshikawa_1G51060 and ATIshikawa_2G45920 and ATIshikawa_4G20040 and ATIshikawa_4G36410 and ATIshikawa_5G62350 and AtCg00510 and AtCg00630 and AtCg01060) or (ATIshikawa_CG10320 and ATIshikawa_1G12090 and ATIshikawa_1G17260 and ATIshikawa_1G37180 and ATIshikawa_1G38110 and ATIshikawa_1G51060 and ATIshikawa_2G20310 and ATIshikawa_2G45920 and ATIshikawa_3G25250 and ATIshikawa_4G20040 and ATIshikawa_5G62350 and AtCg00510 and AtCg00630 and AtCg01060) or (ATIshikawa_CG10320 and ATIshikawa_1G12090 and ATIshikawa_1G17260 and ATIshikawa_1G37180 and ATIshikawa_1G38110 and ATIshikawa_1G47890 and ATIshikawa_1G51060 and ATIshikawa_2G20310 and ATIshikawa_2G45920 and ATIshikawa_4G20040 and ATIshikawa_5G62350 and AtCg00510 and AtCg00630 and AtCg01060) or (ATIshikawa_CG10810 and ATIshikawa_CG11060 and ATIshikawa_1G17260 and ATIshikawa_1G37180 and ATIshikawa_1G38110 and ATIshikawa_1G51060 and ATIshikawa_2G45920 and ATIshikawa_3G25250 and ATIshikawa_4G13100 and ATIshikawa_4G20040 and ATIshikawa_4G36410 and ATIshikawa_5G62350 and AtCg00510 and AtCg00630 and AtCg01060).